One subsystem of Lactobacillus reuteri strain 114h (Tjmoutinho/Lactobacillus), a genome-scale metabolic model of Limosilactobacillus reuteri: 3 reactions and 4 genes.
The model file names no subsystems; reactions are grouped by the subsystem or pathway that their identifiers have in BiGG, VMH, KEGG or MetaCyc, so a group may be only a fragment of its pathway.

reaction | equation | compartment | EC | gene rule | PMID
D-arabino-hex-3-ulose-6-phosphate isomerase | D-arabino-6-Phospho-hex-3-ulose ⇌ D-fructose-6-phosphate | cytosol | 5.3.1.27 | 1598_._325_._peg_._1199 | -
ATP:D-fructose-6-phosphate 1-phosphotransferase | ATP + D-fructose-6-phosphate ⇌ ADP + H+ + D-fructose-1,6-bisphosphate | cytosol | 2.7.1.11 | 1598_._325_._peg_._160 or 1598_._325_._peg_._291 | -
D-fructose-1,6-bisphosphate D-glyceraldehyde-3-phosphate-lyase (glycerone-phosphate-forming) | D-fructose-1,6-bisphosphate ⇌ Glycerone-phosphate + Glyceraldehyde3-phosphate | cytosol | 4.1.2.13 | 1598_._325_._peg_._2164 | -

Genes: 1598_._325_._peg_._160, 1598_._325_._peg_._291, 1598_._325_._peg_._2164, 1598_._325_._peg_._1199

Subsystem: Methane metabolism